bsubtilis (hollowjellyfish0405/GEM-Analysis-gapseq-AlphaGEM-Zebrafish): thiazole component of thiamine diphosphate biosynthesis I
Organism: an organism or community that the file does not name
5 reactions and 8 genes.

1. 1-Deoxy-D-xylulose-5-phosphate pyruvate-lyase (carboxylating) (rxn03909_c0), EC 2.2.1.7, 4.1.3.37
   H+ + Pyruvate + Glyceraldehyde3-phosphate => CO2 + 1-deoxy-D-xylulose5-phosphate  (cytosol)
   Genes: sp_P54523_P54523

2. thiazole synthase (rxn27289_c0), EC 2.8.1.10
   1-deoxy-D-xylulose5-phosphate + Iminoglycine + C-terminal Gly-NH-CH(2)-C(O)SH residue => 2 H2O + (2R,5Z)-4-methyl-5-[2-(phosphonatooxy)ethylidene]-2,5-dihydro-1,3-thiazole-2-carboxylate + C-terminal Gly-Gly residue  (cytosol)
   Genes: sp_O31618_O31618

3. ATP:[ThiS] adenylyltransferase (rxn25839_c0), EC 2.7.7.73
   ATP + C-terminal Gly-Gly residue => PPi + Adenylated-ThiS-Proteins  (cytosol)
   Genes: sp_O31619_O31619 or sp_O31702_O31702

4. RXN-9788 (rxn25838_c0), EC 2.8.1.7
   2 Reducedferredoxin + a ThiI persulfide + Adenylated-ThiS-Proteins => AMP + 2 Oxidizedferredoxin + a [ThiI sulfur-carrier protein]-L-cysteine + C-terminal Gly-NH-CH(2)-C(O)SH residue  (cytosol)
   Genes: sp_O32164_O32164 or sp_O34599_O34599 or sp_O34874_O34874 or sp_P38033_P38033

5. RXN-9787 (rxn25837_c0), EC 2.8.1.7
   L-Cysteine + a [ThiI sulfur-carrier protein]-L-cysteine => L-Alanine + a ThiI persulfide  (cytosol)
   Genes: sp_O32164_O32164 or sp_O34599_O34599 or sp_O34874_O34874 or sp_P38033_P38033

Genes: sp_P54523_P54523, sp_O32164_O32164, sp_O34599_O34599, sp_O34874_O34874, sp_P38033_P38033, sp_O31619_O31619, sp_O31702_O31702, sp_O31618_O31618